A KEGG organism pathway
Organism: Pukyongiella litopenaei (Prokaryotes > Bacteria > Alphaproteobacteria > Pukyongiella) (part 5 of 8)
The steps and any description are KEGG's general ones. This genome's genes are matched to them by orthology.

## Reaction sequence 71 (genes listed for only part of it)
3) 2-Methyl-trans-aconitate <=> (Z)-But-2-ene-1,2,3-tricarboxylate. Reaction R11264. No gene is listed for this step.
4) (Z)-But-2-ene-1,2,3-tricarboxylate <=> (2S,3R)-3-Hydroxybutane-1,2,3-tricarboxylate. (2S,3R)-3-Hydroxybutane-1,2,3-tricarboxylate <=> (Z)-But-2-ene-1,2,3-tricarboxylate + H2O (R04425, EC 4.2.1.99). Catalysed by aconitate hydratase A / 2-methylisocitrate dehydratase: acnA.
5) (2S,3R)-3-Hydroxybutane-1,2,3-tricarboxylate <=> Succinate. Reaction R00409. No gene is listed for this step.
6) Succinate <=> Fumarate. Reaction R02164 (C6Y53_10275, C6Y53_10280, sdhC, sdhD), as in step 8 of reaction sequence 4.
7) Fumarate <=> (S)-Malate. Reaction R01082 (fumC), as in step 9 of reaction sequence 4.
8) (S)-Malate <=> Oxaloacetate. Reaction R00342 (mdh), as in step 10 of reaction sequence 4.

## Reaction sequence 72 (genes listed for only part of it)
1) Uracil <=> 5,6-Dihydrouracil. Reaction R00978 or R00977. No gene is listed for this step.
2) 5,6-Dihydrouracil <=> 3-Ureidopropionate. 5,6-Dihydrouracil + H2O <=> 3-Ureidopropionate (R02269, EC 3.5.2.2). Catalysed by dihydropyrimidinase: hydA (C6Y53_00910).
3) 3-Ureidopropionate <=> beta-Alanine. 3-Ureidopropionate + H2O <=> beta-Alanine + CO2 + Ammonia (R00905, EC 3.5.1.6). Catalysed by beta-ureidopropionase / N-carbamoyl-L-amino-acid hydrolase: C6Y53_00915, C6Y53_08590.
4) New starting compound: Thymine <=> (R)-5,6-Dihydrothymine. Reaction R01415 or R11026. No gene is listed for this step.
5) (R)-5,6-Dihydrothymine <=> (R)-3-Ureidoisobutyrate. (R)-5,6-Dihydrothymine + H2O <=> (R)-3-Ureidoisobutyrate (R03055, EC 3.5.2.2). Catalysed by dihydropyrimidinase: hydA.
6) (R)-3-Ureidoisobutyrate <=> (R)-3-Amino-2-methylpropanoate. (R)-3-Ureidoisobutyrate + H2O <=> (R)-3-Amino-2-methylpropanoate + CO2 + Ammonia (R04666, EC 3.5.1.6). Catalysed by beta-ureidopropionase / N-carbamoyl-L-amino-acid hydrolase: C6Y53_00915, C6Y53_08590.

## Reaction sequence 73 (genes listed for only part of it)
1) L-Aspartate <=> Iminoaspartate. L-Aspartate + NAD+ <=> Iminoaspartate + NADH + H+ (R07410, EC 1.4.1.21, 1.4.1.29). Catalysed by aspartate dehydrogenase: C6Y53_19825; iminosuccinate reductase: C6Y53_14000. Alternatively: L-Aspartate + NADP+ <=> Iminoaspartate + NADPH + H+ (R07407, EC 1.4.1.21). Catalysed by aspartate dehydrogenase: C6Y53_19825.
2) Iminoaspartate <=> Quinolinate. Reaction R04292. No gene is listed for this step.
3) Quinolinate <=> Nicotinate D-ribonucleotide. Reaction R03348. No gene is listed for this step.
4) Nicotinate D-ribonucleotide <=> Deamino-NAD+. Reaction R03005 (C6Y53_07770), as in step 8 of reaction sequence 64.
5) Deamino-NAD+ <=> NAD+. Reaction R00189 (C6Y53_07850), as in step 9 of reaction sequence 64.

## Reaction sequence 74 (genes listed for only part of it)
1) Xanthine <=> Urate. Reaction R02103 (xdhA, xdhB), as in step 7 of reaction sequence 16.
2) Urate <=> 5-Hydroxyisourate. Urate + NADH + H+ + Oxygen <=> 5-Hydroxyisourate + NAD+ + H2O (R09514, EC 1.14.13.113). Catalysed by FAD-dependent urate hydroxylase: C6Y53_18000.
3) 5-Hydroxyisourate <=> 5-Hydroxy-2-oxo-4-ureido-2,5-dihydro-1H-imidazole-5-carboxylate. 5-Hydroxyisourate + H2O <=> 5-Hydroxy-2-oxo-4-ureido-2,5-dihydro-1H-imidazole-5-carboxylate (R06601, EC 3.5.2.17). Catalysed by 5-hydroxyisourate hydrolase: uraH (C6Y53_13955), uraH (C6Y53_15525).
4) 5-Hydroxy-2-oxo-4-ureido-2,5-dihydro-1H-imidazole-5-carboxylate <=> (S)-Allantoin. Reaction R06604. No gene is listed for this step.
5) (S)-Allantoin <=> Allantoate. (S)-Allantoin + H2O <=> Allantoate (R02425, EC 3.5.2.5). Catalysed by allantoinase: puuE (C6Y53_13960).
6) Allantoate <=> Urea. Reaction R02422. No gene is listed for this step.

## Reaction sequence 75
1) Chorismate <=> Prephenate (R01715, EC 5.4.99.5). Catalysed by chorismate mutase: C6Y53_03460.
2) Prephenate <=> Phenylpyruvate. Prephenate <=> Phenylpyruvate + H2O + CO2 (R01373, EC 4.2.1.51). Catalysed by prephenate dehydratase: C6Y53_08510.
3) Phenylpyruvate <=> L-Phenylalanine. L-Phenylalanine + 2-Oxoglutarate <=> Phenylpyruvate + L-Glutamate (R00694, EC 2.6.1.1, 2.6.1.9). Catalysed by aspartate aminotransferase: C6Y53_01660, C6Y53_06760; aspartate aminotransferase: C6Y53_14895; histidinol-phosphate aminotransferase: C6Y53_02410, C6Y53_03740.

## Reaction sequence 76 (genes listed for only part of it)
1) L-Glutamate <=> 4-Aminobutanoate. Reaction R00261. No gene is listed for this step.
2) 4-Aminobutanoate <=> Succinate semialdehyde. 4-Aminobutanoate + Pyruvate <=> Succinate semialdehyde + L-Alanine (R10178, EC 2.6.1.96). Catalysed by 4-aminobutyrate---pyruvate transaminase: C6Y53_15655.
3) Succinate semialdehyde <=> Succinate. Succinate semialdehyde + NAD+ + H2O <=> Succinate + NADH + H+ (R00713, EC 1.2.1.16). Catalysed by succinate-semialdehyde dehydrogenase / glutarate-semialdehyde dehydrogenase: C6Y53_08975, C6Y53_19835. Alternatively: Succinate semialdehyde + NADP+ + H2O <=> Succinate + NADPH + H+ (R00714, EC 1.2.1.16, 1.2.1.79). Catalysed by succinate-semialdehyde dehydrogenase / glutarate-semialdehyde dehydrogenase: C6Y53_08975, C6Y53_19835.

## Reaction sequence 77 (genes listed for only part of it)
1) L-Methionine <=> S-Adenosyl-L-methionine. Orthophosphate + Diphosphate + S-Adenosyl-L-methionine <=> ATP + L-Methionine + H2O (R00177, EC 2.5.1.6). Catalysed by S-adenosylmethionine synthetase: C6Y53_10855.
2) S-Adenosyl-L-methionine <=> S-Adenosyl-L-homocysteine. S-Adenosyl-L-methionine + DNA cytosine <=> S-Adenosyl-L-homocysteine + 5-Methylcytosine in DNA (R04858, EC 2.1.1.37). Catalysed by DNA (cytosine-5)-methyltransferase 1: C6Y53_02180.
3) S-Adenosyl-L-homocysteine <=> L-Homocysteine. S-Adenosyl-L-homocysteine + H2O <=> Adenosine + L-Homocysteine (R00192, EC 3.13.2.1). Catalysed by adenosylhomocysteinase: C6Y53_05335.
4) L-Serine + L-Homocysteine <=> L-Cystathionine. Reaction R01290. No gene is listed for this step.

## Reaction sequence 78 (genes listed for only part of it)
1) D-Ribulose 5-phosphate <=> D-Arabinose 5-phosphate. D-Arabinose 5-phosphate <=> D-Ribulose 5-phosphate (R01530, EC 5.3.1.13). Catalysed by arabinose-5-phosphate isomerase: C6Y53_09355.
2) D-Arabinose 5-phosphate <=> 3-Deoxy-D-manno-octulosonate 8-phosphate. 3-Deoxy-D-manno-octulosonate 8-phosphate + Orthophosphate <=> Phosphoenolpyruvate + D-Arabinose 5-phosphate + H2O (R03254, EC 2.5.1.55). Catalysed by 2-dehydro-3-deoxyphosphooctonate aldolase (KDO 8-P synthase): kdsA (C6Y53_14170).
3) 3-Deoxy-D-manno-octulosonate 8-phosphate <=> 3-Deoxy-D-manno-octulosonate. Reaction R03350. No gene is listed for this step.
4) 3-Deoxy-D-manno-octulosonate <=> CMP-3-deoxy-D-manno-octulosonate. CTP + 3-Deoxy-D-manno-octulosonate <=> Diphosphate + CMP-3-deoxy-D-manno-octulosonate (R03351, EC 2.7.7.38). Catalysed by 3-deoxy-manno-octulosonate cytidylyltransferase (CMP-KDO synthetase): C6Y53_09420.

## Reaction sequence 79 (genes listed for only part of it)
1) Pyruvate <=> (R)-2-Methylmalate. Reaction R07399. No gene is listed for this step.
2) (R)-2-Methylmalate <=> 2-Methylmaleate. (R)-2-Methylmalate <=> 2-Methylmaleate + H2O (R03896, EC 4.2.1.35). Catalysed by 3-isopropylmalate/(R)-2-methylmalate dehydratase large subunit: leuC; 3-isopropylmalate/(R)-2-methylmalate dehydratase small subunit: leuD.
3) 2-Methylmaleate <=> D-erythro-3-Methylmalate. 2-Methylmaleate + H2O <=> D-erythro-3-Methylmalate (R03898, EC 4.2.1.35). Catalysed by 3-isopropylmalate/(R)-2-methylmalate dehydratase large subunit: leuC; 3-isopropylmalate/(R)-2-methylmalate dehydratase small subunit: leuD.
4) D-erythro-3-Methylmalate <=> 2-Oxobutanoate. 2-Oxobutanoate + CO2 + NADH + H+ <=> D-erythro-3-Methylmalate + NAD+ (R00994, EC 1.1.1.85). Catalysed by 3-isopropylmalate dehydrogenase: leuB.

## Reaction sequence 80 (genes listed for only part of it)
1) Catechol <=> cis,cis-Muconate. Catechol + Oxygen <=> cis,cis-Muconate (R00817, EC 1.13.11.1). Catalysed by catechol 1,2-dioxygenase: C6Y53_07015.
2) cis,cis-Muconate <=> (S)-5-Oxo-2,5-dihydrofuran-2-acetate (R06989, EC 5.5.1.1). Catalysed by muconate cycloisomerase: C6Y53_07010.
3) (S)-5-Oxo-2,5-dihydrofuran-2-acetate <=> 2-Oxo-2,3-dihydrofuran-5-acetate. Reaction R06990. No gene is listed for this step.
4) 2-Oxo-2,3-dihydrofuran-5-acetate <=> 3-Oxoadipate. 2-Oxo-2,3-dihydrofuran-5-acetate + H2O <=> 3-Oxoadipate (R02991, EC 3.1.1.24). Catalysed by 3-oxoadipate enol-lactonase: C6Y53_02855, pcaD (C6Y53_10775).

## Reaction sequence 81 (genes listed for only part of it)
1) 5-(2-Hydroxyethyl)-4-methylthiazole <=> 4-Methyl-5-(2-phosphooxyethyl)thiazole. Reaction R04448. No gene is listed for this step.
2) New starting compound: 4-Amino-5-hydroxymethyl-2-methylpyrimidine <=> 4-Amino-2-methyl-5-(phosphooxymethyl)pyrimidine. ATP + 4-Amino-5-hydroxymethyl-2-methylpyrimidine <=> ADP + 4-Amino-2-methyl-5-(phosphooxymethyl)pyrimidine (R03471, EC 2.7.1.49). Catalysed by hydroxymethylpyrimidine/phosphomethylpyrimidine kinase: C6Y53_14095.
3) 4-Amino-2-methyl-5-(phosphooxymethyl)pyrimidine <=> 4-Amino-5-hydroxymethyl-2-methylpyrimidine diphosphate. Reaction R04509 (C6Y53_14095), as in step 7 of reaction sequence 70.
4) 4-Amino-5-hydroxymethyl-2-methylpyrimidine diphosphate + 4-Methyl-5-(2-phosphooxyethyl)thiazole <=> Thiamin monophosphate. 4-Amino-5-hydroxymethyl-2-methylpyrimidine diphosphate + 4-Methyl-5-(2-phosphooxyethyl)thiazole <=> Diphosphate + Thiamin monophosphate (R03223, EC 2.5.1.3). Catalysed by thiamine-phosphate pyrophosphorylase: C6Y53_01240, C6Y53_14105.

## Reaction sequence 82 (genes listed for only part of it)
1) 1,6-Anhydro-N-acetyl-beta-muramate <=> N-Acetylmuramic acid 6-phosphate. ATP + 1,6-Anhydro-N-acetyl-beta-muramate + H2O <=> ADP + N-Acetylmuramic acid 6-phosphate (R12755, EC 2.7.1.170). Catalysed by anhydro-N-acetylmuramic acid kinase: C6Y53_18760.
2) N-Acetylmuramic acid 6-phosphate <=> N-Acetylmuramate. Reaction R11785. No gene is listed for this step.
3) N-Acetylmuramate <=> N-Acetylmuramic acid alpha-1-phosphate. N-Acetylmuramate + ATP <=> N-Acetylmuramic acid alpha-1-phosphate + ADP (R11024, EC 2.7.1.221). Catalysed by N-acetylmuramate 1-kinase: C6Y53_14420.
4) N-Acetylmuramic acid alpha-1-phosphate <=> UDP-N-acetylmuramate. N-Acetylmuramic acid alpha-1-phosphate + UTP <=> UDP-N-acetylmuramate + Diphosphate (R11025, EC 2.7.7.99). Catalysed by N-acetyl-alpha-D-muramate 1-phosphate uridylyltransferase: C6Y53_14425.

## Reaction sequence 83 (genes listed for only part of it)
1) S,S-Dimethyl-beta-propiothetin <=> 3-(Methylthio)propanoate. Reaction R10333. No gene is listed for this step.
2) 3-(Methylthio)propanoate <=> 3-(Methylthio)propanoyl-CoA. ATP + 3-(Methylthio)propanoate + CoA <=> AMP + Diphosphate + 3-(Methylthio)propanoyl-CoA (R10820, EC 6.2.1.44). Catalysed by 3-(methylthio)propionyl---CoA ligase: C6Y53_01190, C6Y53_14355.
3) 3-(Methylthio)propanoyl-CoA <=> 3-(Methylthio)acryloyl-CoA. 3-(Methylthio)propanoyl-CoA + Acceptor <=> 3-(Methylthio)acryloyl-CoA + Reduced acceptor (R11130, EC 1.3.99.41). Catalysed by 3-(methylsulfanyl)propanoyl-CoA dehydrogenase: C6Y53_12215, C6Y53_17590.
4) 3-(Methylthio)acryloyl-CoA <=> Methanethiol + Acetaldehyde. Reaction R10936. No gene is listed for this step.

## Further reactions
- (25R)-3alpha,7alpha,12alpha-Trihydroxy-5beta-cholestan-26-oyl-CoA <=> (25S)-3alpha,7alpha,12alpha-Trihydroxy-5beta-cholestan-26-oyl-CoA (R08734, EC 5.1.99.4). Catalysed by alpha-methylacyl-CoA racemase: C6Y53_09890.
- (25R)-3alpha,7alpha-Dihydroxy-5beta-cholestanoyl-CoA <=> (25S)-3alpha,7alpha-Dihydroxy-5beta-cholestanoyl-CoA (R08739, EC 5.1.99.4). Catalysed by alpha-methylacyl-CoA racemase: C6Y53_09890.
- 2-Hydroxymuconate semialdehyde <=> 2-Hydroxymuconate. 2-Hydroxymuconate semialdehyde + NAD+ + H2O <=> 2-Hydroxymuconate + NADH + H+ (R02762, EC 1.2.1.85). Catalysed by aminomuconate-semialdehyde/2-hydroxymuconate-6-semialdehyde dehydrogenase: C6Y53_10940.
- Acetaldehyde <=> Acetyl-CoA. Acetaldehyde + CoA + NAD+ <=> Acetyl-CoA + NADH + H+ (R00228, EC 1.2.1.10). Catalysed by acetaldehyde dehydrogenase (acetylating): C6Y53_13075.
- 2-Hydroxy-5-methyl-cis,cis-muconic semialdehyde <=> 2-Hydroxy-5-methyl-cis,cis-muconate. 2-Hydroxy-5-methyl-cis,cis-muconic semialdehyde + NAD+ + H2O <=> 2-Hydroxy-5-methyl-cis,cis-muconate + NADH + H+ (R05353, EC 1.2.1.85). Catalysed by aminomuconate-semialdehyde/2-hydroxymuconate-6-semialdehyde dehydrogenase: C6Y53_10940.
- 3-Oxo-OPC8-CoA <=> OPC6-CoA. OPC6-CoA + Acetyl-CoA <=> CoA + 3-Oxo-OPC8-CoA (R07891, EC 2.3.1.16). Catalysed by acetyl-CoA acyltransferase: C6Y53_18430.
- 3-Oxo-OPC6-CoA <=> OPC4-CoA. OPC4-CoA + Acetyl-CoA <=> CoA + 3-Oxo-OPC6-CoA (R07895, EC 2.3.1.16). Catalysed by acetyl-CoA acyltransferase: C6Y53_18430.
- 3-Oxo-OPC4-CoA <=> (+)-7-Isojasmonic acid CoA. (+)-7-Isojasmonic acid CoA + Acetyl-CoA <=> CoA + 3-Oxo-OPC4-CoA (R07899, EC 2.3.1.16). Catalysed by acetyl-CoA acyltransferase: C6Y53_18430.
- Pyruvate <=> Oxaloacetate. ATP + Pyruvate + HCO3- <=> ADP + Orthophosphate + Oxaloacetate (R00344, EC 6.4.1.1). Catalysed by pyruvate carboxylase: C6Y53_06230.
- 2-Oxoglutarate <=> L-Glutamate. L-Glutamate + NADP+ + H2O <=> 2-Oxoglutarate + Ammonia + NADPH + H+ (R00248, EC 1.4.1.13, 1.4.1.3). Catalysed by glutamate dehydrogenase (NAD(P)+): C6Y53_00035; glutamate synthase (NADPH) large chain: gltB (C6Y53_08350); glutamate synthase (NADPH) small chain: C6Y53_08340.
- 5-Methylthio-D-ribose <=> S-Methyl-5-thio-D-ribose 1-phosphate. ATP + 5-Methylthio-D-ribose <=> ADP + S-Methyl-5-thio-D-ribose 1-phosphate (R04143, EC 2.7.1.100). Catalysed by 5-methylthioribose kinase: C6Y53_04475.
- 5'-Methylthioadenosine <=> S-Methyl-5-thio-D-ribose 1-phosphate. 5'-Methylthioadenosine + Orthophosphate <=> Adenine + S-Methyl-5-thio-D-ribose 1-phosphate (R01402, EC 2.4.2.28). Catalysed by 5'-methylthioadenosine phosphorylase: C6Y53_02970; purine-nucleoside/S-methyl-5'-thioadenosine phosphorylase / adenosine deaminase: pgeF.
- S-Methyl-5-thio-D-ribose 1-phosphate <=> S-Methyl-5-thio-D-ribulose 1-phosphate (R04420, EC 5.3.1.23). Catalysed by methylthioribose-1-phosphate isomerase: mtnA (C6Y53_04470).
- Uroporphyrinogen III <=> Precorrin 2. 2 S-Adenosyl-L-methionine + Uroporphyrinogen III <=> 2 S-Adenosyl-L-homocysteine + Precorrin 2 (R03194, EC 2.1.1.107). Catalysed by uroporphyrin-III C-methyltransferase: cobA (C6Y53_04285), cobA (C6Y53_13625).
- Geranylgeranyl diphosphate <=> Prephytoene diphosphate. 2 Geranylgeranyl diphosphate <=> Diphosphate + Prephytoene diphosphate (R02065, EC 2.5.1.32). Catalysed by 15-cis-phytoene synthase: C6Y53_04710.
- Prephytoene diphosphate <=> 15-cis-Phytoene. Prephytoene diphosphate <=> Diphosphate + 15-cis-Phytoene (R04218, EC 2.5.1.32). Catalysed by 15-cis-phytoene synthase: C6Y53_04710.
- Phosphoenolpyruvate <=> Pyruvate. ATP + Pyruvate <=> ADP + Phosphoenolpyruvate (R00200, EC 2.7.1.40). Catalysed by pyruvate kinase: pyk (C6Y53_06945).
- 5-Methylphenazine-1-carboxylate <=> Pyocyanine. 5-Methylphenazine-1-carboxylate + NADH + Oxygen <=> Pyocyanine + NAD+ + CO2 + H2O (R11346, EC 1.14.13.218). Catalysed by 5-methylphenazine-1-carboxylate 1-monooxygenase: C6Y53_14570.
- 5-Oxopentanoate <=> Glutarate. 5-Oxopentanoate + NAD+ + H2O <=> Glutarate + NADH + H+ (R02401, EC 1.2.1.20). Catalysed by succinate-semialdehyde dehydrogenase / glutarate-semialdehyde dehydrogenase: C6Y53_08975, C6Y53_19835.
- Glutarate <=> Glutaryl-CoA. Glutarate + Succinyl-CoA <=> Glutaryl-CoA + Succinate (R13035, EC 2.8.3.-). Catalysed by glutaryl-CoA transferase: C6Y53_06600.
- Glutaryl-CoA <=> Crotonoyl-CoA. Glutaryl-CoA + Electron-transferring flavoprotein <=> Crotonoyl-CoA + Reduced electron-transferring flavoprotein + CO2 (R02488, EC 1.3.8.6). Catalysed by glutaryl-CoA dehydrogenase: C6Y53_01065.
- Chorismate <=> Isochorismate (R01717, EC 5.4.4.2). Catalysed by isochorismate synthase: C6Y53_16010.
- L-Pipecolate <=> (S)-2,3,4,5-Tetrahydropyridine-2-carboxylate. (S)-2,3,4,5-Tetrahydropyridine-2-carboxylate <=> L-Pipecolate (R08414). Catalysed by L-pipecolate oxidase: C6Y53_13735.
- L-2-Aminoadipate 6-semialdehyde <=> L-2-Aminoadipate (R13037). Catalysed by L-aminoadipate-semialdehyde dehydrogenase: C6Y53_06775.
- Hydrogenobyrinate a,c diamide <=> Cob(II)yrinate a,c diamide. Hydrogenobyrinate a,c diamide + Cobalt ion + ATP + H2O <=> Cob(II)yrinate a,c diamide + Orthophosphate + ADP + H+ (R05227, EC 6.6.1.2). Catalysed by cobaltochelatase CobS: cobS (C6Y53_02670); cobaltochelatase CobT: cobT (C6Y53_02675).
- N6-(L-1,3-Dicarboxypropyl)-L-lysine <=> L-Lysine. N6-(L-1,3-Dicarboxypropyl)-L-lysine + NAD+ + H2O <=> L-Lysine + 2-Oxoglutarate + NADH + H+ (R00715, EC 1.5.1.7). Catalysed by saccharopine dehydrogenase (NAD+, L-lysine forming): C6Y53_08610.
- 2-Phosphoglycolate <=> Glycolate. 2-Phosphoglycolate + H2O <=> Glycolate + Orthophosphate (R01334, EC 3.1.3.18). Catalysed by phosphoglycolate phosphatase: C6Y53_04400, C6Y53_05535, C6Y53_10500.
- Glycolate + Oxygen <=> Glyoxylate + Hydrogen peroxide (R00475, EC 1.1.3.15). Catalysed by glycolate dehydrogenase FAD-linked subunit: C6Y53_09015; glycolate dehydrogenase FAD-binding subunit: C6Y53_09010; glycolate dehydrogenase iron-sulfur subunit: glcF (C6Y53_09005).
- Glyoxylate + L-Glutamate <=> 2-Oxoglutarate + Glycine. Glycine + 2-Oxoglutarate <=> Glyoxylate + L-Glutamate (R00372, EC 2.6.1.44). Catalysed by alanine-glyoxylate transaminase / serine-glyoxylate transaminase / serine-pyruvate transaminase: C6Y53_02415.
- Glyoxylate <=> Glycine. L-Alanine + Glyoxylate <=> Pyruvate + Glycine (R00369, EC 2.6.1.44). Catalysed by alanine-glyoxylate transaminase / serine-glyoxylate transaminase / serine-pyruvate transaminase: C6Y53_02415.
- Hydroxypyruvate <=> D-Glycerate. D-Glycerate + NADP+ <=> Hydroxypyruvate + NADPH + H+ (R01392, EC 1.1.1.79, 1.1.1.81). Catalysed by glyoxylate/hydroxypyruvate reductase: C6Y53_07890.
- D-Ribulose 1-phosphate <=> Glycerone phosphate. D-Ribulose 1-phosphate <=> Glycerone phosphate + Glycolaldehyde (R12696, EC 4.1.2.17). Catalysed by L-fuculose-phosphate aldolase: C6Y53_07955.
- Demethylmenaquinol <=> Menaquinol. Demethylmenaquinol + S-Adenosyl-L-methionine <=> Menaquinol + S-Adenosyl-L-homocysteine (R09736, EC 2.1.1.163). Catalysed by demethylmenaquinone methyltransferase / 2-methoxy-6-polyprenyl-1,4-benzoquinol methylase: ubiE.
- 2-Polyprenyl-6-methoxyphenol <=> 2-Methoxy-6-all-trans-polyprenyl-1,4-benzoquinol. 2-Polyprenyl-6-methoxyphenol + Oxygen <=> 2-Methoxy-6-all-trans-polyprenyl-1,4-benzoquinol + H2O (R12658, EC 1.14.13.-). Catalysed by 2-octaprenyl-6-methoxyphenol hydroxylase: C6Y53_05270, C6Y53_15745.
- D-Xylulose <=> D-Xylulose 5-phosphate. ATP + D-Xylulose <=> ADP + D-Xylulose 5-phosphate (R01639, EC 2.7.1.17). Catalysed by xylulokinase: C6Y53_08000, xylB (C6Y53_15470).
- trans-Cinnamate <=> cis-3-(3-Carboxyethenyl)-3,5-cyclohexadiene-1,2-diol. trans-Cinnamate + Oxygen + NADH + H+ <=> cis-3-(3-Carboxyethenyl)-3,5-cyclohexadiene-1,2-diol + NAD+ (R06783, EC 1.14.12.19). Catalysed by 3-phenylpropionate/trans-cinnamate dioxygenase ferredoxin reductase component: C6Y53_14960.
- trans-3-Hydroxycinnamate <=> trans-2,3-Dihydroxycinnamate. trans-3-Hydroxycinnamate + Oxygen + NADH + H+ <=> trans-2,3-Dihydroxycinnamate + H2O + NAD+ (R06787, EC 1.14.13.127). Catalysed by 3-(3-hydroxy-phenyl)propionate hydroxylase: C6Y53_03530.
- Coproporphyrin III <=> Fe-coproporphyrin III. Fe-coproporphyrin III + 2 H+ <=> Coproporphyrin III + Fe2+ (R11329, EC 4.99.1.9). Catalysed by protoporphyrin/coproporphyrin ferrochelatase: C6Y53_09260.
- D-Mannose 6-phosphate <=> D-Mannose 1-phosphate (R01818, EC 5.4.2.8). Catalysed by phosphomannomutase / phosphoglucomutase: C6Y53_14165.
- L-Galactose <=> L-Galactono-1,4-lactone. L-Galactose + NAD+ <=> L-Galactono-1,4-lactone + NADH + H+ (R07675, EC 1.1.1.122). Catalysed by D-threo-aldose 1-dehydrogenase: C6Y53_07985.
- Oxaloacetate <=> L-Aspartate. L-Aspartate + 2-Oxoglutarate <=> Oxaloacetate + L-Glutamate (R00355, EC 2.6.1.1). Catalysed by aspartate aminotransferase: C6Y53_01660, C6Y53_06760; aspartate aminotransferase: C6Y53_14895.
- Glycine <=> 5-Aminolevulinate. Succinyl-CoA + Glycine <=> 5-Aminolevulinate + CoA + CO2 (R00830, EC 2.3.1.37). Catalysed by 5-aminolevulinate synthase: hemA (C6Y53_16150).
- Anthraniloyl-CoA <=> 2-Methylquinolin-4-ol. Anthraniloyl-CoA + 2 Malonyl-CoA <=> 2-Methylquinolin-4-ol + 3 CO2 + 3 CoA (R12049, EC 2.3.1.-). Catalysed by acyl carrier protein: C6Y53_01165, C6Y53_12895.
- Indoleglycerol phosphate <=> Indole. Indoleglycerol phosphate <=> Indole + D-Glyceraldehyde 3-phosphate (R02340, EC 4.2.1.20). Catalysed by tryptophan synthase alpha chain: C6Y53_15440; tryptophan synthase beta chain: trpB.
- 2-Dehydropantoate <=> (R)-Pantoate. (R)-Pantoate + NADP+ <=> 2-Dehydropantoate + NADPH + H+ (R02472, EC 1.1.1.169). Catalysed by 2-dehydropantoate 2-reductase: C6Y53_12090.
- Acetate <=> Acetyl-CoA. ATP + Acetate + CoA <=> AMP + Diphosphate + Acetyl-CoA (R00235, EC 6.2.1.1). Catalysed by acetyl-CoA synthetase: acs (C6Y53_16505).
- 2-Aminomuconate semialdehyde <=> 2-Aminomuconate. 2-Aminomuconate semialdehyde + NAD+ + H2O <=> 2-Aminomuconate + H+ + NADH (R03889, EC 1.2.1.32). Catalysed by aminomuconate-semialdehyde/2-hydroxymuconate-6-semialdehyde dehydrogenase: C6Y53_10940.
- 5,10-Methylenetetrahydrofolate <=> 5-Methyltetrahydrofolate. 5-Methyltetrahydrofolate + NAD+ <=> 5,10-Methylenetetrahydrofolate + NADH + H+ (R07168, EC 1.5.1.54). Catalysed by methylenetetrahydrofolate reductase (NADH): metF (C6Y53_02370), C6Y53_16795.
- Thiamin monophosphate <=> Thiamine. Thiamin monophosphate + H2O <=> Thiamine + Orthophosphate (R02135, EC 3.1.3.100). Catalysed by ribosome biogenesis GTPase / thiamine phosphate phosphatase: rsgA (C6Y53_02850).
- Thiamine <=> Thiamin diphosphate. ATP + Thiamine <=> AMP + Thiamin diphosphate (R00619, EC 2.7.6.2). Catalysed by thiamine pyrophosphokinase: C6Y53_04120.
- L-Tryptophan <=> Tryptamine. L-Tryptophan <=> Tryptamine + CO2 (R00685, EC 4.1.1.105, 4.1.1.28). Catalysed by aromatic-L-amino-acid/L-tryptophan decarboxylase: C6Y53_05615, C6Y53_07310.
- 2-trans,6-trans-Farnesal <=> Farnesoic acid. 2-trans,6-trans-Farnesal + NAD+ + H2O <=> Farnesoic acid + NADH + H+ (R08146, EC 1.2.1.3). Catalysed by aldehyde dehydrogenase (NAD+): C6Y53_08635, C6Y53_08765, C6Y53_13425.
- (S)-Malate <=> Glyoxylate. (S)-Malate + CoA <=> Acetyl-CoA + H2O + Glyoxylate (R00472, EC 2.3.3.9). Catalysed by malate synthase: C6Y53_13830.
- L-Threonine <=> 2-Oxobutanoate. L-Threonine <=> 2-Oxobutanoate + Ammonia (R00996, EC 4.3.1.19). Catalysed by threonine dehydratase: ilvA, C6Y53_10780, C6Y53_13340.
- L-Tyrosine <=> Tyramine. L-Tyrosine <=> Tyramine + CO2 (R00736, EC 4.1.1.28). Catalysed by aromatic-L-amino-acid/L-tryptophan decarboxylase: C6Y53_05615, C6Y53_07310.
- Ammonia <=> L-Glutamine. ATP + L-Glutamate + Ammonia <=> ADP + Orthophosphate + L-Glutamine (R00253, EC 6.3.1.2). Catalysed by glutamine synthetase: glnA (C6Y53_05905), C6Y53_15310, C6Y53_18340, C6Y53_18350.
- (2R)-3-Sulfolactate <=> 3-Sulfopyruvate. (2R)-3-Sulfolactate + NAD+ <=> 3-Sulfopyruvate + NADH + H+ (R07136, EC 1.1.1.37). Catalysed by malate dehydrogenase: mdh.
- 3-Sulfopyruvate <=> Sulfoacetaldehyde. 3-Sulfopyruvate <=> Sulfoacetaldehyde + CO2 (R05774, EC 4.1.1.79). Catalysed by sulfopyruvate decarboxylase subunit alpha: C6Y53_06695; sulfopyruvate decarboxylase subunit beta: comE (C6Y53_06690).
- L-Arginine <=> L-Ornithine + Urea. L-Arginine + H2O <=> L-Ornithine + Urea (R00551, EC 3.5.3.1). Catalysed by arginase: rocF (C6Y53_00120).
- 3-Oxopropanoate <=> Acetyl-CoA. 3-Oxopropanoate + CoA + NAD+ <=> Acetyl-CoA + CO2 + NADH + H+ (R00705, EC 1.2.1.18, 1.2.1.27). Catalysed by malonate-semialdehyde dehydrogenase (acetylating) / methylmalonate-semialdehyde dehydrogenase: C6Y53_16110.
- 3-Oxopropanoate <=> Acetyl-CoA. 3-Oxopropanoate + CoA + NADP+ <=> Acetyl-CoA + CO2 + NADPH + H+ (R00706, EC 1.2.1.18). Catalysed by malonate-semialdehyde dehydrogenase (acetylating) / methylmalonate-semialdehyde dehydrogenase: C6Y53_16110.
- O-Phospho-L-homoserine <=> L-Threonine. O-Phospho-L-homoserine + H2O <=> L-Threonine + Orthophosphate (R01466, EC 4.2.3.1). Catalysed by threonine synthase: C6Y53_03010.
- Reduced FMN <=> FMN. Reduced FMN + NAD+ <=> FMN + NADH + H+ (R05705, EC 1.5.1.42). Catalysed by sulfoquinovose monooxygenase component: C6Y53_16470.
- 2,3-Dihydroxy-p-cumate <=> 2-Hydroxy-3-carboxy-6-oxo-7-methylocta-2,4-dienoate. 2,3-Dihydroxy-p-cumate + Oxygen <=> 2-Hydroxy-3-carboxy-6-oxo-7-methylocta-2,4-dienoate (R05248, EC 1.13.11.-). Catalysed by 2,3-dihydroxy-p-cumate/2,3-dihydroxybenzoate 3,4-dioxygenase: C6Y53_10950, C6Y53_10955.
- 2-Hydroxy-3-carboxy-6-oxo-7-methylocta-2,4-dienoate <=> 2-Hydroxy-6-oxo-7-methylocta-2,4-dienoate. 2-Hydroxy-3-carboxy-6-oxo-7-methylocta-2,4-dienoate <=> 2-Hydroxy-6-oxo-7-methylocta-2,4-dienoate + CO2 (R05377, EC 4.1.1.-). Catalysed by HCOMODA/2-hydroxy-3-carboxy-muconic semialdehyde decarboxylase: C6Y53_10945.
- Trimethylamine <=> 2-(Methylthio)ethanesulfonate. Trimethylamine + Coenzyme M <=> 2-(Methylthio)ethanesulfonate + Dimethylamine (R09124, EC 2.1.1.250). Catalysed by trimethylamine---corrinoid protein Co-methyltransferase: C6Y53_04395, C6Y53_14375, C6Y53_17170, C6Y53_18200.
- Acetoacetate <=> (R)-3-Hydroxybutanoate. (R)-3-Hydroxybutanoate + NAD+ <=> Acetoacetate + NADH + H+ (R01361, EC 1.1.1.30). Catalysed by 3-hydroxybutyrate dehydrogenase: C6Y53_01265.
- 3-Aminopropanal <=> beta-Alanine. 3-Aminopropanal + NAD+ + H2O <=> beta-Alanine + NADH + H+ (R00904, EC 1.2.1.3). Catalysed by aldehyde dehydrogenase (NAD+): C6Y53_08635, C6Y53_08765, C6Y53_13425.
- S,S-Dimethyl-beta-propiothetin <=> Dimethyl sulfide + Acrylic acid (R02574, EC 4.4.1.3). Catalysed by dimethylpropiothetin dethiomethylase: C6Y53_05935.
- 1D-myo-Inositol 3-phosphate <=> myo-Inositol. 1D-myo-Inositol 3-phosphate + H2O <=> myo-Inositol + Orthophosphate (R01187, EC 3.1.3.25). Catalysed by myo-inositol-1(or 4)-monophosphatase: C6Y53_00660, C6Y53_06620.
- Agmatine <=> Putrescine. Agmatine + H2O <=> Putrescine + Urea (R01157, EC 3.5.3.11). Catalysed by agmatinase: speB (C6Y53_18685).
- N4-Acetylaminobutanal <=> 4-Acetamidobutanoate. N4-Acetylaminobutanal + NAD+ + H2O <=> 4-Acetamidobutanoate + NADH + H+ (R05050, EC 1.2.1.3). Catalysed by aldehyde dehydrogenase (NAD+): C6Y53_08635, C6Y53_08765, C6Y53_13425.
- gamma-L-Glutamylputrescine <=> gamma-Glutamyl-gamma-aminobutyraldehyde. gamma-L-Glutamylputrescine + H2O + Oxygen <=> gamma-Glutamyl-gamma-aminobutyraldehyde + Ammonia + Hydrogen peroxide (R07415, EC 1.4.3.-). Catalysed by gamma-glutamylputrescine oxidase: C6Y53_18335.
- 5-Hydroxy-L-tryptophan <=> Serotonin. 5-Hydroxy-L-tryptophan <=> Serotonin + CO2 (R02701, EC 4.1.1.28). Catalysed by aromatic-L-amino-acid/L-tryptophan decarboxylase: C6Y53_05615, C6Y53_07310.
- 3,4-Dihydroxy-L-phenylalanine <=> Dopamine. 3,4-Dihydroxy-L-phenylalanine <=> Dopamine + CO2 (R02080, EC 4.1.1.28). Catalysed by aromatic-L-amino-acid/L-tryptophan decarboxylase: C6Y53_05615, C6Y53_07310.
- Sulfate <=> Adenylyl sulfate. ATP + Sulfate <=> Diphosphate + Adenylyl sulfate (R00529, EC 2.7.7.4). Catalysed by sulfate adenylyltransferase: C6Y53_12805.
- 3'-Phosphoadenylyl sulfate <=> Sulfite. Thioredoxin + 3'-Phosphoadenylyl sulfate <=> Thioredoxin disulfide + Sulfite + Adenosine 3',5'-bisphosphate (R02021, EC 1.8.4.8). Catalysed by phosphoadenosine phosphosulfate reductase: C6Y53_00130, C6Y53_04300.
- Sulfite <=> Hydrogen sulfide. Hydrogen sulfide + 3 NADP+ + 3 H2O <=> Sulfite + 3 NADPH + 3 H+ (R00858, EC 1.8.1.2). Catalysed by sulfite reductase (NADPH) hemoprotein beta-component: C6Y53_04295.
- UDP-alpha-D-galactose <=> UDP-glucose. UDP-glucose <=> UDP-alpha-D-galactose (R00291, EC 5.1.3.2). Catalysed by UDP-glucose 4-epimerase: C6Y53_00625, galE (C6Y53_09405).
- sn-Glycerol 3-phosphate <=> 1-Acyl-sn-glycerol 3-phosphate. sn-Glycerol 3-phosphate + Acyl-CoA <=> 1-Acyl-sn-glycerol 3-phosphate + CoA (R00851, EC 2.3.1.15). Catalysed by glycerol-3-phosphate O-acyltransferase: C6Y53_10570.
- 1-Acyl-sn-glycerol 3-phosphate <=> Phosphatidate. Phosphatidate + CoA <=> 1-Acyl-sn-glycerol 3-phosphate + Acyl-CoA (R02241, EC 2.3.1.51). Catalysed by 1-acyl-sn-glycerol-3-phosphate acyltransferase: C6Y53_08010.
- 2,5-Dioxopentanoate <=> 2-Oxoglutarate. 2,5-Dioxopentanoate + NADP+ + H2O <=> 2-Oxoglutarate + NADPH + H+ (R00264, EC 1.2.1.3). Catalysed by aldehyde dehydrogenase (NAD+): C6Y53_08635, C6Y53_08765, C6Y53_13425.
- (S)-1-Pyrroline-5-carboxylate <=> L-Proline. L-Proline + NAD+ <=> (S)-1-Pyrroline-5-carboxylate + NADH + H+ (R01248, EC 1.5.1.2). Catalysed by pyrroline-5-carboxylate reductase: C6Y53_02640.
- Ectoine <=> N(alpha)-Acetyl-L-2,4-diaminobutyrate. Ectoine + H2O <=> N(alpha)-Acetyl-L-2,4-diaminobutyrate (R09800, EC 3.5.4.44). Catalysed by ectoine hydrolase: C6Y53_13270.
- Prephenate <=> 3-(4-Hydroxyphenyl)pyruvate. Prephenate + NAD+ <=> 3-(4-Hydroxyphenyl)pyruvate + CO2 + NADH + H+ (R01728, EC 1.3.1.12). Catalysed by cyclohexadieny/prephenate dehydrogenase: C6Y53_03735.
- L-Arogenate <=> L-Tyrosine. L-Arogenate + NAD+ <=> L-Tyrosine + CO2 + NADH + H+ (R00732, EC 1.3.1.43). Catalysed by cyclohexadieny/prephenate dehydrogenase: C6Y53_03735.
- Siroheme <=> 12,18-Didecarboxysiroheme. Siroheme <=> 12,18-Didecarboxysiroheme + 2 CO2 (R12000, EC 4.1.1.111). Catalysed by siroheme decarboxylase: C6Y53_13600, C6Y53_13605, C6Y53_13610.
- L-Arogenate <=> L-Phenylalanine. L-Arogenate <=> L-Phenylalanine + H2O + CO2 (R00691, EC 4.2.1.51). Catalysed by prephenate dehydratase: C6Y53_08510.
- UDP-glucose <=> UDP-6-sulfoquinovose. UDP-glucose + Sulfite <=> UDP-6-sulfoquinovose + H2O (R05775, EC 3.13.1.1). Catalysed by UDP-sulfoquinovose synthase: C6Y53_00135, C6Y53_08810.
- Sphingosine 1-phosphate <=> Ethanolamine phosphate. Sphingosine 1-phosphate <=> Ethanolamine phosphate + Hexadecenal (R06516, EC 4.1.2.27). Catalysed by sphinganine-1-phosphate aldolase: C6Y53_02860.
- D-Glucose 1-phosphate <=> D-Glucose 6-phosphate (R08639, EC 5.4.2.2). Catalysed by phosphomannomutase / phosphoglucomutase: C6Y53_14165.

The pathway described above: Metabolic pathways - Pukyongiella litopenaei
KEGG pathway thas01100
